One subsystem of filtered-Reactions.tbl (DriesClose/Validation-PaRMMoSaHN), a genome-scale metabolic model of an organism or community that the file does not name: 4 reactions and 1 gene.

1. D-glucose-6-phosphate aldose-ketose-isomerase, EC 5.3.1.9
   D-glucose-6-phosphate <=> D-fructose-6-phosphate  (cytosol)
   Genes: HFBJIN_01820

2. beta-D-Glucose 6-phosphate ketol-isomerase, EC 5.3.1.9
   beta-D-Glucose 6-phosphate <=> D-fructose-6-phosphate  (cytosol)
   Genes: HFBJIN_01820

3. alpha-D-Glucose 6-phosphate ketol-isomerase, EC 5.3.1.9
   D-glucose-6-phosphate <=> beta-D-Glucose 6-phosphate  (cytosol)
   Genes: HFBJIN_01820

4. alpha-D-Glucose 6-phosphate ketol-isomerase, EC 5.3.1.9
   6-O-phosphonato-alpha-D-glucopyranose <=> 6-O-phosphonato-beta-D-fructofuranose  (cytosol)
   Genes: HFBJIN_01820

Subsystem: formaldehyde oxidation I